Path2Models BMID000000140888: Chlorocyclohexane and chlorobenzene degradation
Organism: Cyanothece sp. (strain PCC 7425 / ATCC 29141)
7 reactions and 6 genes.
The model assigns no subsystems; reactions are grouped by the KEGG pathway of their KEGG reaction, so a group may be only a fragment of its pathway. Arrows are two-way because the pipeline did not curate directions.

1. 4-carboxymethylenebut-2-en-4-olide lactonohydrolase, EC 3.1.1.45
   H2O + trans-dienelactone ⇌ H(+) + maleylacetate  (intracellular)
   Genes: Cyan7425_3285 or Cyan7425_3405 or MetaCyc_GJDE_2486_MONOMER or MetaCyc_GJDE_3115_MONOMER or MetaCyc_GJDE_3236_MONOMER

2. 4-Carboxymethylenebut-2-en-4-olide lactonohydrolase, EC 3.1.1.45
   H2O + 4-carboxylatomethylenebut-2-en-4-olide ⇌ H(+) + maleylacetate  (intracellular)
   Genes: Cyan7425_3285 or Cyan7425_3405 or MetaCyc_GJDE_2486_MONOMER or MetaCyc_GJDE_3115_MONOMER or MetaCyc_GJDE_3236_MONOMER

3. 4-carboxymethylenebut-2-en-4-olide lactonohydrolase, EC 3.1.1.45
   H2O + 2,5-dichloro-trans-dienelactone ⇌ H(+) + 2,5-dichloro-4-oxohex-2-enedioate(2-)  (intracellular)
   Genes: Cyan7425_3285 or Cyan7425_3405

4. R05511, EC 3.1.1.45
   H2O + cis-2-chloro-4-carboxylatomethylenebut-2-en-1,4-olide ⇌ H(+) + 2-chloromaleylacetate  (intracellular)
   Genes: Cyan7425_3285 or Cyan7425_3405

5. Protoanemonin lactonohydrolase, EC 3.1.1.45
   H2O + protoanemonin ⇌ H(+) + cis-Acetylacrylate  (intracellular)
   Genes: Cyan7425_3285 or Cyan7425_3405

6. 2,3,5-trichlorodienelactone lactonohydrolase, EC 3.1.1.45
   H2O + 2,3,5-Trichlorodienelactone ⇌ H(+) + 2,3,5-trichloromaleylacetic acid  (intracellular)
   Genes: Cyan7425_3285 or Cyan7425_3405

7. Chloroacetic acid halidohydrolase, EC 3.8.1.10, 3.8.1.2, 3.8.1.3, 3.8.1.9
   H(+) + glycolate + Cl(-) ⇌ chloroacetate + H2O  (intracellular)
   Genes: MetaCyc_GJDE_661_MONOMER

Genes: Cyan7425_3285, Cyan7425_3405, MetaCyc_GJDE_2486_MONOMER, MetaCyc_GJDE_3115_MONOMER, MetaCyc_GJDE_3236_MONOMER, MetaCyc_GJDE_661_MONOMER